Fatty acid elongation (odd-chain) in Homo sapiens
Subsystem of Generic genome-scale metabolic model of Homo sapiens (QuantitativeBiology/ai-hackathon-humangem), a genome-scale metabolic model of Homo sapiens. It holds 12 reactions and 15 genes.

reaction | equation | compartment | EC | gene rule | PMID
very-long-chain 3-oxoacyl-CoA synthase (heptadecanoyl-CoA) | H+ + heptadecanoyl-CoA + malonyl-CoA -> 3-oxononadecanoyl-CoA + CO2 + CoA | cytosol | 2.3.1.199 | ELOVL5 or ELOVL1 or ELOVL4 or ELOVL3 or ELOVL7 or ELOVL6 or ELOVL2 | 10479480
hydroxysteroid 17-beta dehydrogenase (3-oxononadecanoyl-CoA) | 3-oxononadecanoyl-CoA + H+ + NADPH -> 3-hydroxynonadecanoyl-CoA + NADP+ | cytosol | 1.1.1.330 | HSD17B12 | 10479480
very-long-chain (3R)-3-hydroxyacyl-CoA dehydratase (3-hydroxynonadecanoyl-CoA) | 3-hydroxynonadecanoyl-CoA -> (2E)-nonadecenoyl-CoA + H2O | cytosol | 4.2.1.134 | HACD3 or HIGD2A or HACD1 or HACD4 or HACD2 | 10479480
very-long-chain enoyl-CoA reductase ((2E)-nonadecenoyl-CoA) | (2E)-nonadecenoyl-CoA + H+ + NADPH -> NADP+ + nonadecanoyl-CoA | cytosol | 1.3.1.93 | TECR or TECRL | 10479480
very-long-chain 3-oxoacyl-CoA synthase (malonyl-CoA) | H+ + malonyl-CoA + nonadecanoyl-CoA -> 3-oxoheneicosanoyl-CoA + CO2 + CoA | cytosol | 2.3.1.199 | ELOVL5 or ELOVL1 or ELOVL4 or ELOVL3 or ELOVL7 or ELOVL6 or ELOVL2 | 10479480
hydroxysteroid 17-beta dehydrogenase (3-oxoheneicosanoyl-CoA) | 3-oxoheneicosanoyl-CoA + H+ + NADPH -> 3-hydroxyheneicosanoyl-CoA + NADP+ | cytosol | 1.1.1.330 | HSD17B12 | 10479480
very-long-chain (3R)-3-hydroxyacyl-CoA dehydratase (3-hydroxyheneicosanoyl-CoA) | 3-hydroxyheneicosanoyl-CoA -> (2E)-heneicosenoyl-CoA + H2O | cytosol | 4.2.1.134 | HACD3 or HIGD2A or HACD1 or HACD4 or HACD2 | 10479480
very-long-chain enoyl-CoA reductase ((2E)-heneicosenoyl-CoA) | (2E)-heneicosenoyl-CoA + H+ + NADPH -> heneicosanoyl-CoA + NADP+ | cytosol | 1.3.1.93 | TECR or TECRL | 10479480
very-long-chain 3-oxoacyl-CoA synthase (heneicosanoyl-CoA) | H+ + heneicosanoyl-CoA + malonyl-CoA -> 3-oxotricosanoyl-CoA + CO2 + CoA | cytosol | 2.3.1.199 | ELOVL5 or ELOVL1 or ELOVL4 or ELOVL3 or ELOVL7 or ELOVL6 or ELOVL2 | 10479480
hydroxysteroid 17-beta dehydrogenase (3-oxotricosanoyl-CoA) | 3-oxotricosanoyl-CoA + H+ + NADPH -> 3-hydroxytricosanoyl-CoA + NADP+ | cytosol | 1.1.1.330 | HSD17B12 | 10479480
very-long-chain (3R)-3-hydroxyacyl-CoA dehydratase (3-hydroxytricosanoyl-CoA) | 3-hydroxytricosanoyl-CoA -> (2E)-tricosenoyl-CoA + H2O | cytosol | 4.2.1.134 | HACD3 or HACD1 or HACD4 or HACD2 | 10479480
trans-2,3-enoyl-CoA reductase ((2E)-tricosenoyl-CoA) | (2E)-tricosenoyl-CoA + H+ + NADPH -> NADP+ + tricosanoyl-CoA | cytosol | 1.3.1.93 | TECR | 10479480

Genes: ELOVL5, ELOVL1, ELOVL4, ELOVL3, ELOVL7, ELOVL6, ELOVL2, HSD17B12, HACD3, HIGD2A, HACD1, HACD4, HACD2, TECR, TECRL